One subsystem of TBE6-bin-03 (celawson87/reverseEcology), a genome-scale metabolic model of an organism or community that the file does not name: 6 reactions and 1 gene.
The model file names no subsystems; reactions are grouped by the subsystem or pathway that their identifiers have in BiGG, VMH, KEGG or MetaCyc, so a group may be only a fragment of its pathway.

reaction | equation | compartment | EC | gene rule | PMID
hydroxycinnamoyl CoA anthocyanidin 3 5 diglucoside 5 O glucoside 6 O hydroxycinnamoyltransferase | 4-Coumaroyl-CoA + Pelargonin <-> CoA + Pelargonidin 3-O-beta-D-glucoside 5-O-(6-coumaroyl-beta-D-glucoside) | cytosol | 2.3.1.153 | TBE6-bin-03_CDS_2015 | -
hydroxycinnamoyl CoA anthocyanidin 3 5 diglucoside 5 O glucoside 6 O hydroxycinnamoyltransferase | Caffeoyl-CoA + Cyanin <-> CoA + Cyanidin 3-glucoside 5-caffeoylglucoside | cytosol | 2.3.1.153 | TBE6-bin-03_CDS_2015 | -
hydroxycinnamoyl CoA anthocyanidin 3 5 diglucoside 5 O glucoside 6 O hydroxycinnamoyltransferase | Caffeoyl-CoA + Delphin <-> CoA + Delphinidin 3-glucoside 5-caffoyl-glucoside | cytosol | 2.3.1.153 | TBE6-bin-03_CDS_2015 | -
hydroxycinnamoyl CoA anthocyanidin 3 5 diglucoside 5 O glucoside 6 O hydroxycinnamoyltransferase | 4-Coumaroyl-CoA + Delphin <-> CoA + Delphinidin 3-O-beta-D-glucoside 5-O-(6-coumaroyl-beta-D-glucoside) | cytosol | 2.3.1.153 | TBE6-bin-03_CDS_2015 | -
hydroxycinnamoyl CoA anthocyanidin 3 5 diglucoside 5 O glucoside 6 O hydroxycinnamoyltransferase | Caffeoyl-CoA + Pelargonin <-> CoA + Pelargonidin 3-glucoside 5-caffeoylglucoside | cytosol | 2.3.1.153 | TBE6-bin-03_CDS_2015 | -
hydroxycinnamoyl CoA anthocyanidin 3 5 diglucoside 5 O glucoside 6 O hydroxycinnamoyltransferase | 4-Coumaroyl-CoA + Cyanin <-> CoA + Cyanidin 3-O-beta-D-glucoside 5-O-(6-coumaroyl-beta-D-glucoside) | cytosol | 2.3.1.153 | TBE6-bin-03_CDS_2015 | -

Subsystem: Anthocyanin biosynthesis